1633135.0 (lanl/friendlyNets): Purine metabolism
Organism: Desulfosporosinus cupriresistens
63 reactions and 56 genes.
The model file names no subsystems; reactions are grouped by the subsystem or pathway that their identifiers have in BiGG, VMH, KEGG or MetaCyc, so a group may be only a fragment of its pathway.

1. XTP pyrophosphohydrolase (rxn01962_c0), EC 3.6.1.-, 3.6.1.19, 3.6.1.66
   XTP + H2O -> XMP + PPi + 2 H+  (cytosol)
   Genes: WP_242877483.1

2. Xanthosine-5'-phosphate:L-glutamine amido-ligase (AMP-forming) (rxn00917_c0), EC 6.3.5.2
   H2O + ATP + L-Glutamine + XMP -> PPi + AMP + L-Glutamate + 3 H+ + GMP  (cytosol)
   Genes: WP_068965073.1 or WP_068965073.1

3. Guanosine 5'-monophosphate phosphohydrolase (rxn00913_c0), EC 3.1.3.5
   GMP + H2O -> Guanosine + Phosphate  (cytosol)
   Genes: WP_068964669.1 or WP_068965343.1 or WP_068965344.1

4. guanosine:phosphate alpha-D-ribosyltransferase (rxn01548_c0), EC 2.4.2.1, 2.4.2.15
   Phosphate + Guanosine <-> Guanine + Ribose 1-phosphate  (cytosol)
   Genes: WP_068966202.1

5. GMP:diphosphate 5-phospho-alpha-D-ribosyltransferase (rxn00915_c0), EC 2.4.2.22, 2.4.2.7, 2.4.2.8
   PRPP + Guanine -> PPi + H+ + GMP  (cytosol)
   Genes: WP_068965074.1

6. ATP:GMP phosphotransferase (rxn00239_c0), EC 2.7.4.8
   ATP + H+ + GMP <-> ADP + GDP  (cytosol)
   Genes: WP_068964671.1 or WP_068964323.1

7. Deoxyguanosine:orthophosphate ribosyltransferase (rxn01446_c0), EC 2.4.2.1, 2.4.2.4
   Phosphate + Deoxyguanosine <-> Guanine + deoxyribose-1-phosphate  (cytosol)
   Genes: WP_068966202.1

8. Deoxyadenosine:orthophosphate ribosyltransferase (rxn01859_c0), EC 2.4.2.1
   Deoxyadenosine + Phosphate <-> Adenine + deoxyribose-1-phosphate  (cytosol)
   Genes: WP_068966202.1

9. Adenine aminohydrolase (rxn00926_c0), EC 3.5.4.2
   H2O + H+ + Adenine -> NH3 + HYXN  (cytosol)
   Genes: WP_068964827.1 or WP_068964826.1

10. IMP:diphosphate phospho-D-ribosyltransferase (rxn00836_c0), EC 2.4.2.8
   PRPP + HYXN -> IMP + PPi + H+  (cytosol)
   Genes: WP_068965074.1

11. IMP:L-aspartate ligase (GDP-forming) (rxn00838_c0), EC 6.3.4.4
   GTP + L-Aspartate + IMP -> Phosphate + GDP + 2 H+ + Adenylosuccinate  (cytosol)
   Genes: WP_068965016.1

12. N6-(1,2-dicarboxyethyl)AMP AMP-lyase (fumarate-forming) (rxn00800_c0), EC 4.3.2.2
   Adenylosuccinate <-> Fumarate + AMP  (cytosol)
   Genes: WP_068962981.1 or WP_068965017.1 or WP_068962981.1 or WP_068965017.1

13. 1-(5'-Phosphoribosyl)-5-amino-4-(N-succinocarboxamide)-imidazole AMP-lyase (rxn03136_c0), EC 4.3.2.2
   SAICAR <-> H+ + Fumarate + AICAR  (cytosol)
   Genes: WP_068962981.1 or WP_068965017.1

14. 1-(5'-Phosphoribosyl)-5-amino-4-imidazolecarboxamide:pyrophosphate phosphoribosyltransferase (rxn03039_c0), EC 2.4.2.7
   AICAR + PPi + H+ <-> 5-Amino-4-imidazolecarboxyamide + PRPP  (cytosol)
   Genes: WP_068963457.1

15. AMP:diphosphate phospho-D-ribosyltransferase (rxn00139_c0), EC 2.4.2.7, 2.4.2.8
   PRPP + Adenine -> PPi + AMP + H+  (cytosol)
   Genes: WP_068963457.1

16. 5-phosphoribosylamine:diphosphate phospho-alpha-D-ribosyltransferase (glutamate-amidating) (rxn00790_c0), EC 2.4.2.14
   H2O + L-Glutamine + PRPP -> 5-Phosphoribosylamine + PPi + L-Glutamate + H+  (cytosol)
   Genes: WP_068962983.1

17. 5-Phospho-D-ribosylamine:glycine ligase (ADP-forming) (rxn02895_c0), EC 6.3.4.13
   ATP + Glycine + 5-Phosphoribosylamine -> ADP + Phosphate + H+ + GAR  (cytosol)
   Genes: WP_068962987.1

18. 10-Formyltetrahydrofolate:5'-phosphoribosylglycinamide formyltransferase (rxn03004_c0), EC 2.1.2.2
   10-Formyltetrahydrofolate + GAR <-> H+ + Tetrahydrofolate + N-Formyl-GAR  (cytosol)
   Genes: WP_068962985.1

19. 10-Formyltetrahydrofolate:5'-phosphoribosyl-5-amino-4-imidazolecarboxamide formyltransferase (rxn03137_c0), EC 2.1.2.3
   10-Formyltetrahydrofolate + AICAR <-> Tetrahydrofolate + FAICAR  (cytosol)
   Genes: WP_068962443.1 or WP_068962986.1

20. IMP 1,2-hydrolase (decyclizing) (rxn00832_c0), EC 2.1.2.3, 3.5.4.10
   H2O + IMP <-> FAICAR  (cytosol)
   Genes: WP_068962986.1

21. 5'-Phosphoribosylformylglycinamide:L-glutamine amido-ligase (ADP-forming) (rxn03084_c0), EC 6.3.5.3
   H2O + ATP + L-Glutamine + N-Formyl-GAR -> ADP + Phosphate + L-Glutamate + H+ + 5'-Phosphoribosylformylglycinamidine  (cytosol)
   Genes: WP_068962489.1 and WP_068962489.1

22. 2-(Formamido)-N1-(5-phosphoribosyl)acetamidine cyclo-ligase (ADP-forming) (rxn02937_c0), EC 6.3.3.1
   5'-Phosphoribosylformylglycinamidine + ATP -> AIR + ADP + Phosphate + H+  (cytosol)
   Genes: WP_068962984.1

23. XMP:pyrophosphate phosphoribosyltransferase (rxn01544_c0), EC 2.4.2.22, 2.4.2.8
   PRPP + XAN -> PPi + H+ + XMP  (cytosol)
   Genes: WP_068966157.1

24. Xanthosine 5'-phosphate phosphohydrolase (rxn01961_c0), EC 3.1.3.5
   H2O + XMP -> Xanthosine + Phosphate  (cytosol)
   Genes: WP_068964669.1 or WP_068965343.1 or WP_068965344.1

25. Xanthosine:orthophosphate ribosyltransferase (rxn01649_c0), EC 2.4.2.-, 2.4.2.1
   Phosphate + Xanthosine <-> XAN + Ribose 1-phosphate  (cytosol)
   Genes: WP_068966202.1

26. hypoxanthine:NAD+ oxidoreductase (rxn01297_c0), EC 1.17.1.4
   H2O + NAD + HYXN <-> XAN + NADH + H+  (cytosol)
   Genes: WP_068963867.1 or WP_068962386.1 or WP_242877371.1 or WP_068963866.1 or WP_068963316.1 or WP_068963883.1 or WP_068963868.1 or WP_068962403.1 or WP_068963316.1

27. xanthine:NAD+ oxidoreductase (rxn01522_c0), EC 1.1.1.204, 1.17.1.4
   H2O + NAD + XAN -> Urate + NADH + H+  (cytosol)
   Genes: (WP_242877371.1 or WP_068963866.1 or WP_068963316.1 or WP_068963883.1) and (WP_068963868.1 or WP_068962403.1 or WP_068963316.1) and (WP_068963867.1 or WP_068962386.1)

28. inosine:phosphate alpha-D-ribosyltransferase (rxn01358_c0), EC 2.4.2.1, 2.4.2.15
   Phosphate + Inosine <-> Ribose 1-phosphate + HYXN  (cytosol)
   Genes: WP_068966202.1

29. Deoxyinosine:orthophosphate ribosyltransferase (rxn01985_c0), EC 2.4.2.1, 2.4.2.4
   Deoxyinosine + Phosphate <-> HYXN + deoxyribose-1-phosphate  (cytosol)
   Genes: WP_068966202.1

30. Adenosine:phosphate alpha-D-ribosyltransferase (rxn01138_c0), EC 2.4.2.1
   Phosphate + Adenosine <-> Adenine + Ribose 1-phosphate  (cytosol)
   Genes: WP_068966202.1

31. IMP:NAD+ oxidoreductase (rxn00834_c0), EC 1.1.1.205
   H2O + NAD + IMP <-> NADH + H+ + XMP  (cytosol)
   Genes: WP_068963058.1 or WP_009624527.1

32. Inosine 5'-monophosphate phosphohydrolase (rxn00831_c0), EC 3.1.3.5, 3.1.3.99
   H2O + IMP -> Phosphate + Inosine  (cytosol)
   Genes: WP_068965343.1 or WP_068965344.1 or WP_068964669.1

33. guanosine-3',5'-bis(diphosphate) 3'-diphosphohydrolase (rxn00242_c0), EC 3.1.7.2
   Guanosine 3',5'-bis(diphosphate) + H2O -> GDP + PPi  (cytosol)
   Genes: WP_068963456.1

34. ATP:AMP phosphotransferase (rxn00097_c0), EC 2.7.4.3
   ATP + AMP + H+ <-> 2 ADP  (cytosol)
   Genes: WP_068963249.1 or WP_068963090.1

35. 2'-Deoxyguanosine 5'-triphosphate:oxydized-thioredoxin 2'-oxidoreductase (rxn05234_c0), EC 1.17.4.2
   GTP + trdrd -> H2O + dGTP + trdox  (cytosol)
   Genes: WP_068963203.1

36. dGTP:pyruvate 2-O-phosphotransferase (rxn01354_c0), EC 2.7.1.40
   dGTP + Pyruvate <-> dGDP + Phosphoenolpyruvate + H+  (cytosol)
   Genes: WP_068964106.1 or WP_068965980.1

37. dATP:pyruvate 2-O-phosphotransferase (rxn00840_c0), EC 2.7.1.40
   Pyruvate + dATP <-> Phosphoenolpyruvate + H+ + dADP  (cytosol)
   Genes: WP_068964106.1 or WP_068965980.1

38. ATP:dAMP phosphotransferase (rxn01127_c0), EC 2.7.4.11, 2.7.4.3
   dAMP + ATP + H+ <-> ADP + dADP  (cytosol)
   Genes: WP_068963249.1 or WP_068963090.1

39. ATP:dADP phosphotransferase (rxn00839_c0), EC 2.7.4.6
   ATP + dADP <-> ADP + dATP  (cytosol)
   Genes: WP_068965444.1

40. ATP:(d)GMP phosphotransferase (rxn01509_c0), EC 2.7.4.12, 2.7.4.8
   ATP + H+ + dGMP <-> ADP + dGDP  (cytosol)
   Genes: WP_068964323.1

41. ATP:dGDP phosphotransferase (rxn01353_c0), EC 2.7.4.6
   ATP + dGDP <-> ADP + dGTP  (cytosol)
   Genes: WP_068965444.1

42. 2'-Deoxyguanosine 5'-triphosphate diphosphohydrolase (rxn01351_c0), EC 3.6.1.-, 3.6.1.19
   H2O + dGTP -> PPi + 2 H+ + dGMP  (cytosol)
   Genes: WP_068965458.1

43. 2'-Deoxyguanosine 5'-monophosphate phosphohydrolase (rxn01445_c0), EC 3.1.3.5
   dGMP + H2O -> Deoxyguanosine + Phosphate  (cytosol)
   Genes: WP_068965343.1 or WP_068965344.1 or WP_068964669.1

44. ATP:GDP phosphotransferase (rxn00237_c0), EC 2.7.4.6
   ATP + GDP <-> ADP + GTP  (cytosol)
   Genes: WP_068965444.1

45. Adenosine 5'-monophosphate phosphohydrolase (rxn00132_c0), EC 3.1.3.5
   H2O + AMP -> Adenosine + Phosphate  (cytosol)
   Genes: WP_068964669.1

46. 5-carboxyamino-1-(5-phospho-D-ribosyl)imidazole carboxymutase (rxn05115_c0), EC 5.4.99.18
   5-phosphoribosyl-5-carboxyaminoimidazole <-> 5'-Phosphoribosyl-4-carboxy-5-aminoimidazole  (cytosol)
   Genes: WP_068962980.1 or WP_068962967.1

47. 1-(5-Phosphoribosyl)-5-amino-4-carboxyimidazole:L-aspartate ligase (ADP-forming) (rxn03147_c0), EC 6.3.2.6
   5'-Phosphoribosyl-4-carboxy-5-aminoimidazole + ATP + L-Aspartate -> SAICAR + ADP + Phosphate + H+  (cytosol)
   Genes: WP_068962982.1

48. ATP:IDP phosphotransferase (rxn00515_c0), EC 2.7.4.6
   IDP + ATP <-> ADP + ITP  (cytosol)
   Genes: WP_068965444.1

49. Inosine 5'-triphosphate pyrophosphohydrolase (rxn00514_c0), EC 3.6.1.-, 3.6.1.19, 3.6.1.8
   ITP + H2O -> PPi + 2 H+ + IMP  (cytosol)
   Genes: WP_242877483.1

50. ADPribose ribophosphohydrolase (rxn00775_c0), EC 3.6.1.-, 3.6.1.13, 3.6.1.21
   ADPribose + H2O -> AMP + 2 H+ + ribose-5-phosphate  (cytosol)
   Genes: WP_068963120.1 or WP_242877756.1

51. ATP:sulfate adenylyltransferase (rxn00379_c0), EC 2.7.7.4
   Sulfate + ATP -> PPi + APS  (cytosol)
   Genes: WP_009619451.1

52. GTP:pyruvate 2-O-phosphotransferase (rxn00304_c0), EC 2.7.1.40
   Pyruvate + GTP -> GDP + Phosphoenolpyruvate + H+  (cytosol)
   Genes: WP_068964106.1 or WP_068965980.1

53. ATP:GTP 3'-diphosphotransferase (rxn00303_c0), EC 2.7.6.5
   ATP + GTP -> Guanosine 5'-triphosphate,3'-diphosphate + AMP + 2 H+  (cytosol)
   Genes: WP_068963456.1

54. ATP diphosphate-lyase (cyclizing; 3',5'-cyclic-AMP-forming) (rxn00065_c0), EC 4.6.1.1
   ATP -> cAMP + PPi + H+  (cytosol)
   Genes: WP_242877500.1

55. Urea amidohydrolase (rxn00101_c0), EC 3.5.1.5
   H2O + 2 H+ + Urea -> CO2 + 2 NH3  (cytosol)
   Genes: (WP_176716297.1 and WP_242877680.1) or (WP_068965188.1 and WP_068965187.1 and WP_068965189.1)

56. GTP phosphohydrolase (vesicle-releasing) (rxn00241_c0), EC 3.6.1.15, 3.6.1.5, 3.6.5.1
   H2O + GTP -> Phosphate + GDP + H+  (cytosol)
   Genes: WP_068964300.1

57. 2'-Deoxyadenosine 5'-monophosphate phosphohydrolase (rxn01507_c0), EC 3.1.3.5
   H2O + dAMP -> Phosphate + Deoxyadenosine  (cytosol)
   Genes: WP_068964669.1 or WP_068965343.1 or WP_068965344.1

58. GTP diphosphohydrolase (diphosphate-forming) (rxn00301_c0), EC 3.6.1.19, 3.6.1.8
   H2O + GTP -> PPi + 2 H+ + GMP  (cytosol)
   Genes: WP_068965458.1

59. 2'-Deoxyguanosine 5'-diphosphate:oxidized-thioredoxin 2'-oxidoreductase (rxn05233_c0), EC 1.17.4.1
   GDP + trdrd -> H2O + dGDP + trdox  (cytosol)
   Genes: WP_068963452.1 or WP_083236915.1

60. ATP diphosphohydrolase (diphosphate-forming) (rxn00063_c0), EC 3.6.1.8
   H2O + ATP -> PPi + AMP + 2 H+  (cytosol)
   Genes: WP_068965458.1

61. 2'-Deoxyinosine-5'-triphosphate pyrophosphohydrolase (rxn02518_c0), EC 3.6.1.-, 3.6.1.19
   dITP + H2O -> dIMP + PPi + 2 H+  (cytosol)
   Genes: WP_242877483.1

62. 2'-Deoxyadenosine 5'-triphosphate:oxydized-thioredoxin 2'-oxidoreductase (rxn05232_c0), EC 1.17.4.2
   ATP + trdrd -> H2O + dATP + trdox  (cytosol)
   Genes: WP_068963203.1

63. rxn04457 (rxn04457_c0)
   5-Hydroxy-2-oxo-4-ureido-2,5-dihydro-1H-imidazole-5-carboxylate -> (R)-Allantoin + CO2  (cytosol)

Genes: WP_068965074.1, WP_068966202.1, WP_068962981.1, WP_068965017.1, WP_068963457.1, WP_068963867.1, WP_068962386.1, WP_242877371.1, WP_068963866.1, WP_068963316.1, WP_068963883.1, WP_068963868.1, WP_068962403.1, WP_242877483.1, WP_068963456.1, WP_068963249.1, WP_068963090.1, WP_068964827.1, WP_068964826.1, WP_068964669.1, WP_068965343.1, WP_068965344.1, WP_068964106.1, WP_068965980.1, WP_068965073.1, WP_068963203.1, WP_068962983.1, WP_068965444.1, WP_068965016.1, WP_068964323.1, WP_068962982.1, WP_068966157.1, WP_068962986.1, WP_068962980.1, WP_068962967.1, WP_068963120.1, WP_242877756.1, WP_068962987.1, WP_009619451.1, WP_242877500.1, WP_176716297.1, WP_242877680.1, WP_068965188.1, WP_068965187.1, WP_068965189.1, WP_068962984.1, WP_068962443.1, WP_068963058.1, WP_009624527.1, WP_068964300.1, WP_068965458.1, WP_068962489.1, WP_068963452.1, WP_083236915.1, WP_068962985.1, WP_068964671.1